bin99.mdl (vicru93/Community-scale-metabolic-modelling-in-AD): Reactions with no subsystem
Organism: an organism or community that the file does not name
82 reactions and 236 genes.

1. FACOAL160(ISO), EC 6.2.1.3
   ATP + CoA + fa6 -> PPi + AMP + fa6coa  (cytosol)
   Genes: bin99.fa_assembly.RAST.CDS.568_mRNA and bin99.fa_assembly.RAST.CDS.568 and bin99.fa_assembly.RAST.CDS.214_mRNA and bin99.fa_assembly.RAST.CDS.214

2. isohexadecanoyl-lipoteichoic acid synthesis (n=24), linked, unsubstituted, EC 2.7.8.12
   24 CDPglycerol + Diglucosyl-1,2 diisohexadecanoylglycerol <-> 24 CMP + 24 H+ + Isohexadecanoyllipoteichoic acid (n=24), linked, unsubstituted  (cytosol)
   Genes: bin99.fa_assembly.RAST.CDS.373 and bin99.fa_assembly.RAST.CDS.373_mRNA

3. isohexadecanoyl-phosphatidate cytidylyltransferase, EC 2.7.7.41
   CTP + 1,2-diisohexadecanoyl-sn-glycerol 3-phosphate -> PPi + H+ + CDP-1,2-diisohexadecanoylglycerol  (cytosol)
   Genes: bin99.fa_assembly.RAST.CDS.923 and bin99.fa_assembly.RAST.CDS.923_mRNA

4. isohexadecanoyl-CDPdiacylglycerol:sn-glycerol-3-phosphate 3-phosphatidyltransferase, EC 2.7.8.5
   Glycerol-3-phosphate + CDP-1,2-diisohexadecanoylglycerol <-> CMP + Diisohexadecanoylphosphatidylglycerophosphate  (cytosol)
   Genes: bin99.fa_assembly.RAST.CDS.1853_mRNA and bin99.fa_assembly.RAST.CDS.1853 and bin99.fa_assembly.RAST.CDS.1575_mRNA and bin99.fa_assembly.RAST.CDS.1229_mRNA and bin99.fa_assembly.RAST.CDS.1575 and bin99.fa_assembly.RAST.CDS.1229

5. Gly-Phe aminopeptidase, EC 3.4.11.2
   H2O + Gly-Phe <-> Glycine + L-Phenylalanine  (cytosol)
   Genes: (bin99.fa_assembly.RAST.CDS.105 and bin99.fa_assembly.RAST.CDS.105_mRNA) or (bin99.fa_assembly.RAST.CDS.1543 and bin99.fa_assembly.RAST.CDS.1543_mRNA)

6. aminopeptidase, EC 3.4.13.18
   H2O + L-alanylglycine <-> Glycine + L-Alanine  (cytosol)
   Genes: (bin99.fa_assembly.RAST.CDS.105 and bin99.fa_assembly.RAST.CDS.105_mRNA) or (bin99.fa_assembly.RAST.CDS.1543 and bin99.fa_assembly.RAST.CDS.1543_mRNA)

7. Gly-Try aminopeptidase, EC 3.4.11.2
   H2O + Gly-Tyr <-> Glycine + L-Tyrosine  (cytosol)
   Genes: (bin99.fa_assembly.RAST.CDS.105 and bin99.fa_assembly.RAST.CDS.105_mRNA) or (bin99.fa_assembly.RAST.CDS.1543 and bin99.fa_assembly.RAST.CDS.1543_mRNA)

8. aminopeptidase, EC 3.4.13.18
   H2O + Gly-Gln <-> Glycine + L-Glutamine  (cytosol)
   Genes: (bin99.fa_assembly.RAST.CDS.105 and bin99.fa_assembly.RAST.CDS.105_mRNA) or (bin99.fa_assembly.RAST.CDS.1543 and bin99.fa_assembly.RAST.CDS.1543_mRNA)

9. Gly-Cys aminopeptidase, EC 3.4.11.2
   H2O + Gly-Cys <-> Glycine + L-Cysteine  (cytosol)
   Genes: (bin99.fa_assembly.RAST.CDS.105 and bin99.fa_assembly.RAST.CDS.105_mRNA) or (bin99.fa_assembly.RAST.CDS.1543 and bin99.fa_assembly.RAST.CDS.1543_mRNA)

10. Protein synthesis (B. subtilis)
   0.388589 L-Glutamate + 27.685 H2O + 35.595 ATP + 0.904338 Glycine + 0.759012 L-Alanine + 0.506271 L-Lysine + 0.356206 L-Aspartate + 0.437557 L-Arginine + 0.388589 L-Glutamine + 0.318295 L-Serine + 0.226677 L-Methionine + 0.0837204 L-Tryptophan + 0.274066 L-Phenylalanine + 0.21404 L-Tyrosine + 0.135058 L-Cysteine + 0.665814 L-Leucine + 0.140587 L-Histidine + 0.326983 L-Proline + 0.356206 L-Asparagine + 0.624744 L-Valine + 0.374372 L-Threonine + 0.428869 L-Isoleucine -> Protein + 35.595 ADP + 35.595 Phosphate + 35.595 H+  (cytosol)
   Genes: bin99.fa_assembly.RAST.CDS.591 and bin99.fa_assembly.RAST.CDS.88_mRNA and bin99.fa_assembly.RAST.CDS.111 and bin99.fa_assembly.RAST.CDS.1515 and bin99.fa_assembly.RAST.CDS.1573 and bin99.fa_assembly.RAST.CDS.1544_mRNA and bin99.fa_assembly.RAST.CDS.878 and bin99.fa_assembly.RAST.CDS.1246 and bin99.fa_assembly.RAST.CDS.1168_mRNA and bin99.fa_assembly.RAST.CDS.1312_mRNA and bin99.fa_assembly.RAST.CDS.91_mRNA and bin99.fa_assembly.RAST.CDS.852_mRNA and bin99.fa_assembly.RAST.CDS.566 and bin99.fa_assembly.RAST.CDS.1515_mRNA and bin99.fa_assembly.RAST.CDS.1135_mRNA and bin99.fa_assembly.RAST.CDS.85 and bin99.fa_assembly.RAST.CDS.177 and bin99.fa_assembly.RAST.CDS.1545_mRNA and bin99.fa_assembly.RAST.CDS.113_mRNA and bin99.fa_assembly.RAST.CDS.353_mRNA and bin99.fa_assembly.RAST.CDS.352_mRNA and bin99.fa_assembly.RAST.CDS.2033_mRNA and bin99.fa_assembly.RAST.CDS.95 and bin99.fa_assembly.RAST.CDS.1657_mRNA and bin99.fa_assembly.RAST.CDS.352 and bin99.fa_assembly.RAST.CDS.226_mRNA and bin99.fa_assembly.RAST.CDS.86_mRNA and bin99.fa_assembly.RAST.CDS.1135 and bin99.fa_assembly.RAST.CDS.92_mRNA and bin99.fa_assembly.RAST.CDS.2191 and bin99.fa_assembly.RAST.CDS.110 and bin99.fa_assembly.RAST.CDS.592_mRNA and bin99.fa_assembly.RAST.CDS.878_mRNA and bin99.fa_assembly.RAST.CDS.1668_mRNA and bin99.fa_assembly.RAST.CDS.1856_mRNA and bin99.fa_assembly.RAST.CDS.96 and bin99.fa_assembly.RAST.CDS.93 and bin99.fa_assembly.RAST.CDS.114 and bin99.fa_assembly.RAST.CDS.1857_mRNA and bin99.fa_assembly.RAST.CDS.646 and bin99.fa_assembly.RAST.CDS.1659 and bin99.fa_assembly.RAST.CDS.90_mRNA and bin99.fa_assembly.RAST.CDS.1312 and bin99.fa_assembly.RAST.CDS.1657 and bin99.fa_assembly.RAST.CDS.512 and bin99.fa_assembly.RAST.CDS.101_mRNA and bin99.fa_assembly.RAST.CDS.1245_mRNA and bin99.fa_assembly.RAST.CDS.89 and bin99.fa_assembly.RAST.CDS.91 and bin99.fa_assembly.RAST.CDS.2009_mRNA and bin99.fa_assembly.RAST.CDS.109 and bin99.fa_assembly.RAST.CDS.100_mRNA and bin99.fa_assembly.RAST.CDS.99_mRNA and bin99.fa_assembly.RAST.CDS.98 and bin99.fa_assembly.RAST.CDS.90 and bin99.fa_assembly.RAST.CDS.109_mRNA and bin99.fa_assembly.RAST.CDS.103_mRNA and bin99.fa_assembly.RAST.CDS.93_mRNA and bin99.fa_assembly.RAST.CDS.92 and bin99.fa_assembly.RAST.CDS.114_mRNA and bin99.fa_assembly.RAST.CDS.2033 and bin99.fa_assembly.RAST.CDS.84 and bin99.fa_assembly.RAST.CDS.2000_mRNA and bin99.fa_assembly.RAST.CDS.83_mRNA and bin99.fa_assembly.RAST.CDS.2191_mRNA and bin99.fa_assembly.RAST.CDS.240_mRNA and bin99.fa_assembly.RAST.CDS.646_mRNA and bin99.fa_assembly.RAST.CDS.2190_mRNA and bin99.fa_assembly.RAST.CDS.852 and bin99.fa_assembly.RAST.CDS.176_mRNA and bin99.fa_assembly.RAST.CDS.177_mRNA and bin99.fa_assembly.RAST.CDS.2190 and bin99.fa_assembly.RAST.CDS.98_mRNA and bin99.fa_assembly.RAST.CDS.342_mRNA and bin99.fa_assembly.RAST.CDS.1668 and bin99.fa_assembly.RAST.CDS.1358_mRNA and bin99.fa_assembly.RAST.CDS.94_mRNA and bin99.fa_assembly.RAST.CDS.877 and bin99.fa_assembly.RAST.CDS.113 and bin99.fa_assembly.RAST.CDS.2167 and bin99.fa_assembly.RAST.CDS.2034 and bin99.fa_assembly.RAST.CDS.222 and bin99.fa_assembly.RAST.CDS.1573_mRNA and bin99.fa_assembly.RAST.CDS.1245 and bin99.fa_assembly.RAST.CDS.645 and bin99.fa_assembly.RAST.CDS.220 and bin99.fa_assembly.RAST.CDS.1856 and bin99.fa_assembly.RAST.CDS.1840 and bin99.fa_assembly.RAST.CDS.2036_mRNA and bin99.fa_assembly.RAST.CDS.240 and bin99.fa_assembly.RAST.CDS.226 and bin99.fa_assembly.RAST.CDS.645_mRNA and bin99.fa_assembly.RAST.CDS.2009 and bin99.fa_assembly.RAST.CDS.2000 and bin99.fa_assembly.RAST.CDS.512_mRNA and bin99.fa_assembly.RAST.CDS.877_mRNA and bin99.fa_assembly.RAST.CDS.110_mRNA and bin99.fa_assembly.RAST.CDS.2167_mRNA and bin99.fa_assembly.RAST.CDS.1234_mRNA and bin99.fa_assembly.RAST.CDS.649 and bin99.fa_assembly.RAST.CDS.1857 and bin99.fa_assembly.RAST.CDS.353 and bin99.fa_assembly.RAST.CDS.592 and bin99.fa_assembly.RAST.CDS.86 and bin99.fa_assembly.RAST.CDS.85_mRNA and bin99.fa_assembly.RAST.CDS.103 and bin99.fa_assembly.RAST.CDS.87 and bin99.fa_assembly.RAST.CDS.83 and bin99.fa_assembly.RAST.CDS.220_mRNA and bin99.fa_assembly.RAST.CDS.1545 and bin99.fa_assembly.RAST.CDS.102 and bin99.fa_assembly.RAST.CDS.1544 and bin99.fa_assembly.RAST.CDS.1477 and bin99.fa_assembly.RAST.CDS.1659_mRNA and bin99.fa_assembly.RAST.CDS.97 and bin99.fa_assembly.RAST.CDS.108 and bin99.fa_assembly.RAST.CDS.342 and bin99.fa_assembly.RAST.CDS.591_mRNA and bin99.fa_assembly.RAST.CDS.96_mRNA and bin99.fa_assembly.RAST.CDS.619 and bin99.fa_assembly.RAST.CDS.1234 and bin99.fa_assembly.RAST.CDS.100 and bin99.fa_assembly.RAST.CDS.2036 and bin99.fa_assembly.RAST.CDS.102_mRNA and bin99.fa_assembly.RAST.CDS.99 and bin99.fa_assembly.RAST.CDS.1246_mRNA and bin99.fa_assembly.RAST.CDS.1358 and bin99.fa_assembly.RAST.CDS.84_mRNA and bin99.fa_assembly.RAST.CDS.95_mRNA and bin99.fa_assembly.RAST.CDS.88 and bin99.fa_assembly.RAST.CDS.222_mRNA and bin99.fa_assembly.RAST.CDS.87_mRNA and bin99.fa_assembly.RAST.CDS.1168 and bin99.fa_assembly.RAST.CDS.176 and bin99.fa_assembly.RAST.CDS.89_mRNA and bin99.fa_assembly.RAST.CDS.101 and bin99.fa_assembly.RAST.CDS.94

11. GramNegativeBiomass
   0.0121667 DNA + 0.544167 Protein + 0.191167 mRNA + 0.00160004 CoA + 0.00160004 ACP + 0.00160004 NAD + 0.00160004 NADP + 0.00160004 K+ + 0.00160004 Mg + 0.00160004 fe3 + 0.00160004 Ca2+ + 0.00160004 Cl- + 0.00160004 Co2+ + 0.00160004 Cu2+ + 0.00160004 FAD + 0.00160004 Fe2+ + 0.00160004 Mn2+ + 0.00160004 Sulfate + 0.00160004 Zn2+ + 0.00160004 Pyridoxal phosphate + 0.00160004 Riboflavin + 0.00160004 S-Adenosyl-L-methionine + 0.00160004 10-Formyltetrahydrofolate + 0.00160004 Tetrahydrofolate + 0.00160004 5-Methyltetrahydrofolate + 0.00160004 GSH + 0.00160004 Heme + 0.00160004 Siroheme + 0.00160004 Spermidine + 0.00160004 Putrescine + 0.00160004 TPP + 0.00160004 Ubiquinone-8 + 0.00160004 2-Demethylmenaquinone 8 + 0.00160004 Menaquinone 8 + 0.00160004 Calomide + 0.0248035 Stearoylcardiolipin (B. subtilis) + 0.0248035 Phosphatidylglycerol dioctadecanoyl + 0.0248035 phosphatidylethanolamine dioctadecanoyl + 0.0320793 Lauroyl-KDO2-lipid IV(A) + 0.0320793 Bactoprenyl diphosphate + 0.0320793 Peptidoglycan polymer (n subunits) + 40 ATP + 40 H2O -> 0.00160004 apo-ACP + 39.9984 Phosphate + 0.00160004 Dimethylbenzimidazole + 0.00160004 Cobinamide + 0.0320793 Peptidoglycan polymer (n-1 subunits) + 40 ADP + 40 H+ + Biomass  (cytosol)

12. Teichoic acid (glucose substituted) export, EC 3.6.3.40
   Prenol-45n teichoic acid-glucose substituted + Peptidoglycan polymer (n-1 subunits) <-> H+ + Undecaprenylphosphate + glycerol teichoic acid (n=45), linked, glucose substituted  (cytosol)
   Genes: bin99.fa_assembly.RAST.CDS.1655_mRNA and bin99.fa_assembly.RAST.CDS.1801 and bin99.fa_assembly.RAST.CDS.1801_mRNA and bin99.fa_assembly.RAST.CDS.928 and bin99.fa_assembly.RAST.CDS.1655 and bin99.fa_assembly.RAST.CDS.928_mRNA

13. Teichoic acid (unsubstituted) export, EC 3.6.3.40
   Prenol-45n teichoic acid + Peptidoglycan polymer (n-1 subunits) <-> H+ + Undecaprenylphosphate + glycerol teichoic acid (n=45), linked, unsubstituted  (cytosol)
   Genes: bin99.fa_assembly.RAST.CDS.1655_mRNA and bin99.fa_assembly.RAST.CDS.1801 and bin99.fa_assembly.RAST.CDS.1801_mRNA and bin99.fa_assembly.RAST.CDS.928 and bin99.fa_assembly.RAST.CDS.1655 and bin99.fa_assembly.RAST.CDS.928_mRNA

14. Teichoic acid (D-alanine substituted) export, EC 3.6.3.40
   Prenol-45n teichoic acid-alanine substituted + Peptidoglycan polymer (n-1 subunits) <-> H+ + Undecaprenylphosphate + glycerol teichoic acid (n=45), linked, D-ala substituted  (cytosol)
   Genes: bin99.fa_assembly.RAST.CDS.1655_mRNA and bin99.fa_assembly.RAST.CDS.1801 and bin99.fa_assembly.RAST.CDS.1801_mRNA and bin99.fa_assembly.RAST.CDS.928 and bin99.fa_assembly.RAST.CDS.1655 and bin99.fa_assembly.RAST.CDS.928_mRNA

15. Peptidoglycan subunit synthesis
   Undecaprenyl-diphospho-N-acetylmuramoyl--N-acetylglucosamine-L-ala-D-glu-meso-2-6-diaminopimeloyl-D-ala-D-ala + Peptidoglycan polymer (n-1 subunits) <-> Bactoprenyl diphosphate + Peptidoglycan polymer (n subunits)  (cytosol)
   Genes: bin99.fa_assembly.RAST.CDS.208

16. Gly-Leu aminopeptidase, EC 3.4.11.2
   H2O + Gly-Leu <-> Glycine + L-Leucine  (cytosol)
   Genes: (bin99.fa_assembly.RAST.CDS.105 and bin99.fa_assembly.RAST.CDS.105_mRNA) or (bin99.fa_assembly.RAST.CDS.1543 and bin99.fa_assembly.RAST.CDS.1543_mRNA)

17. aminopeptidase, EC 3.4.13.18
   H2O + Gly-Met <-> Glycine + L-Methionine  (cytosol)
   Genes: (bin99.fa_assembly.RAST.CDS.105 and bin99.fa_assembly.RAST.CDS.105_mRNA) or (bin99.fa_assembly.RAST.CDS.1543 and bin99.fa_assembly.RAST.CDS.1543_mRNA)

18. methionyl aminopeptidase
   H2O + gly-asn-L <-> Glycine + L-Asparagine  (cytosol)
   Genes: (bin99.fa_assembly.RAST.CDS.105 and bin99.fa_assembly.RAST.CDS.105_mRNA) or (bin99.fa_assembly.RAST.CDS.1543 and bin99.fa_assembly.RAST.CDS.1543_mRNA)

19. methionyl aminopeptidase
   H2O + H+ + met-L-ala-L <-> L-Alanine + L-Methionine  (cytosol)
   Genes: (bin99.fa_assembly.RAST.CDS.105 and bin99.fa_assembly.RAST.CDS.105_mRNA) or (bin99.fa_assembly.RAST.CDS.1543 and bin99.fa_assembly.RAST.CDS.1543_mRNA)

20. methionyl aminopeptidase
   H2O + ala-L-Thr-L <-> L-Alanine + L-Threonine  (cytosol)
   Genes: (bin99.fa_assembly.RAST.CDS.105 and bin99.fa_assembly.RAST.CDS.105_mRNA) or (bin99.fa_assembly.RAST.CDS.1543 and bin99.fa_assembly.RAST.CDS.1543_mRNA)

21. aminopeptidase, EC 3.4.13.18
   H2O + Ala-Gln <-> L-Alanine + L-Glutamine  (cytosol)
   Genes: bin99.fa_assembly.RAST.CDS.1543 and bin99.fa_assembly.RAST.CDS.1543_mRNA

22. methionyl aminopeptidase
   H2O + ala-L-glu-L <-> L-Glutamate + L-Alanine  (cytosol)
   Genes: (bin99.fa_assembly.RAST.CDS.105 and bin99.fa_assembly.RAST.CDS.105_mRNA) or (bin99.fa_assembly.RAST.CDS.1543 and bin99.fa_assembly.RAST.CDS.1543_mRNA)

23. 10-Formyltetrahydrofolate:L-glutamate ligase (ADP-forming), EC 6.3.2.17, 6.3.2.12
   ATP + L-Glutamate + 10-Formyltetrahydrofolate -> ADP + Phosphate + H+ + 10-Formyl-THF-L-glutamate  (cytosol)
   Genes: bin99.fa_assembly.RAST.CDS.760

24. aminopeptidase, EC 3.4.13.18
   H2O + ala-L-asp-L <-> L-Alanine + L-Aspartate  (cytosol)
   Genes: (bin99.fa_assembly.RAST.CDS.105 and bin99.fa_assembly.RAST.CDS.105_mRNA) or (bin99.fa_assembly.RAST.CDS.1543 and bin99.fa_assembly.RAST.CDS.1543_mRNA)

25. aminopeptidase, EC 3.4.13.18
   H2O + Ala-His <-> L-Alanine + L-Histidine  (cytosol)
   Genes: (bin99.fa_assembly.RAST.CDS.105 and bin99.fa_assembly.RAST.CDS.105_mRNA) or (bin99.fa_assembly.RAST.CDS.1543 and bin99.fa_assembly.RAST.CDS.1543_mRNA)

26. NAD kinase (dTTP), EC 2.7.1.23
   NAD + TTP -> NADP + H+ + dTDP  (cytosol)
   Genes: bin99.fa_assembly.RAST.CDS.392_mRNA and bin99.fa_assembly.RAST.CDS.392

27. methionyl aminopeptidase
   H2O + gly-pro-L -> Glycine + L-Proline  (cytosol)
   Genes: (bin99.fa_assembly.RAST.CDS.105 and bin99.fa_assembly.RAST.CDS.105_mRNA) or (bin99.fa_assembly.RAST.CDS.1543 and bin99.fa_assembly.RAST.CDS.1543_mRNA)

28. FACOAL150(anteiso), EC 6.2.1.3
   ATP + CoA + fa4 -> PPi + AMP + fa4coa  (cytosol)
   Genes: bin99.fa_assembly.RAST.CDS.568_mRNA and bin99.fa_assembly.RAST.CDS.568 and bin99.fa_assembly.RAST.CDS.214_mRNA and bin99.fa_assembly.RAST.CDS.214

29. isotetradecanoyl-phosphatidate cytidylyltransferase, EC 2.7.7.41
   CTP + 1,2-diisotetradecanoyl-sn-glycerol 3-phosphate -> PPi + H+ + CDP-1,2-diisotetradecanoylglycerol  (cytosol)
   Genes: bin99.fa_assembly.RAST.CDS.923 and bin99.fa_assembly.RAST.CDS.923_mRNA

30. isotetradecanoyl-CDPdiacylglycerol:sn-glycerol-3-phosphate 3-phosphatidyltransferase, EC 2.7.8.5
   Glycerol-3-phosphate + CDP-1,2-diisotetradecanoylglycerol <-> CMP + Diisotetradecanoylphosphatidylglycerophosphate  (cytosol)
   Genes: bin99.fa_assembly.RAST.CDS.1853_mRNA and bin99.fa_assembly.RAST.CDS.1853 and bin99.fa_assembly.RAST.CDS.1575_mRNA and bin99.fa_assembly.RAST.CDS.1229_mRNA and bin99.fa_assembly.RAST.CDS.1575 and bin99.fa_assembly.RAST.CDS.1229

31. isoheptadecanoyl-lipoteichoic acid synthesis (n=24), linked, unsubstituted, EC 2.7.8.12
   24 CDPglycerol + Diglucosyl-1,2 diisoheptadecanoylglycerol <-> 24 CMP + 24 H+ + Isoheptadecanoyllipoteichoic acid (n=24), linked, unsubstituted  (cytosol)
   Genes: bin99.fa_assembly.RAST.CDS.373 and bin99.fa_assembly.RAST.CDS.373_mRNA

32. stearoyl-lipoteichoic acid synthesis (n=24), linked, unsubstituted, EC 2.7.8.12
   24 CDPglycerol + Diglucosyl-1,2 distearoylglycerol <-> 24 CMP + 24 H+ + Stearoyllipoteichoic acid (n=24), linked, unsubstituted  (cytosol)
   Genes: bin99.fa_assembly.RAST.CDS.373 and bin99.fa_assembly.RAST.CDS.373_mRNA

33. aminopeptidase, EC 3.4.13.18
   H2O + Ala-Leu -> L-Alanine + L-Leucine  (cytosol)
   Genes: (bin99.fa_assembly.RAST.CDS.105 and bin99.fa_assembly.RAST.CDS.105_mRNA) or (bin99.fa_assembly.RAST.CDS.1543 and bin99.fa_assembly.RAST.CDS.1543_mRNA)

34. isotetradecanoyl-lipoteichoic acid synthesis (n=24), linked, unsubstituted, EC 2.7.8.12
   24 CDPglycerol + Diglucosyl-1,2 diisotetradecanoylglycerol <-> 24 CMP + 24 H+ + Isotetradecanoyllipoteichoic acid (n=24), linked, unsubstituted  (cytosol)
   Genes: bin99.fa_assembly.RAST.CDS.373 and bin99.fa_assembly.RAST.CDS.373_mRNA

35. FACOAL170(anteiso), EC 6.2.1.3
   ATP + CoA + fa12 -> PPi + AMP + fa12coa  (cytosol)
   Genes: bin99.fa_assembly.RAST.CDS.568_mRNA and bin99.fa_assembly.RAST.CDS.568 and bin99.fa_assembly.RAST.CDS.214_mRNA and bin99.fa_assembly.RAST.CDS.214

36. dTDP-6-deoxy-L-mannose:NADP+ 4-oxidoreductase, EC 1.1.1.133
   NADP + GDP-L-rhamnose <-> NADPH + H+ + GDP-4-oxo-L-rhamnose  (cytosol)
   Genes: bin99.fa_assembly.RAST.CDS.595_mRNA and bin99.fa_assembly.RAST.CDS.595

37. anteisopentadecanoyl-phosphatidate cytidylyltransferase, EC 2.7.7.41
   CTP + 1,2-dianteisopentadecanoyl-sn-glycerol 3-phosphate -> PPi + H+ + CDP-1,2-dianteisopentadecanoylglycerol  (cytosol)
   Genes: bin99.fa_assembly.RAST.CDS.923 and bin99.fa_assembly.RAST.CDS.923_mRNA

38. anteisopentadecanoyl-CDPdiacylglycerol:sn-glycerol-3-phosphate 3-phosphatidyltransferase, EC 2.7.8.5
   Glycerol-3-phosphate + CDP-1,2-dianteisopentadecanoylglycerol <-> CMP + Dianteisopentadecanoylphosphatidylglycerophosphate  (cytosol)
   Genes: bin99.fa_assembly.RAST.CDS.1853_mRNA and bin99.fa_assembly.RAST.CDS.1853 and bin99.fa_assembly.RAST.CDS.1575_mRNA and bin99.fa_assembly.RAST.CDS.1229_mRNA and bin99.fa_assembly.RAST.CDS.1575 and bin99.fa_assembly.RAST.CDS.1229

39. anteisoheptadecanoyl-phosphatidate cytidylyltransferase, EC 2.7.7.41
   CTP + 1,2-dianteisoheptadecanoyl-sn-glycerol 3-phosphate -> PPi + H+ + CDP-1,2-dianteisoheptadecanoylglycerol  (cytosol)
   Genes: bin99.fa_assembly.RAST.CDS.923 and bin99.fa_assembly.RAST.CDS.923_mRNA

40. anteisoheptadecanoyl-CDPdiacylglycerol:sn-glycerol-3-phosphate 3-phosphatidyltransferase, EC 2.7.8.5
   Glycerol-3-phosphate + CDP-1,2-dianteisoheptadecanoylglycerol <-> CMP + Dianteisoheptadecanoylphosphatidylglycerophosphate  (cytosol)
   Genes: bin99.fa_assembly.RAST.CDS.1853_mRNA and bin99.fa_assembly.RAST.CDS.1853 and bin99.fa_assembly.RAST.CDS.1575_mRNA and bin99.fa_assembly.RAST.CDS.1229_mRNA and bin99.fa_assembly.RAST.CDS.1575 and bin99.fa_assembly.RAST.CDS.1229

41. teichuronic acid (n=45), unlinked, GalNAc-GlcA repeated
   45 UDPglucuronate + 45 UDP-N-acetyl-D-galactosamine <-> 45 UDP + 45 UMP + teichuronic acid (GlcA + GalNac, 45 repeating unit)  (cytosol)
   Genes: bin99.fa_assembly.RAST.CDS.1799

42. anteisopentadecanoyl-lipoteichoic acid synthesis (n=24), linked, unsubstituted, EC 2.7.8.12
   24 CDPglycerol + Diglucosyl-1,2 dianteisopentadecanoylglycerol <-> 24 CMP + 24 H+ + Anteisopentadecanoyllipoteichoic acid (n=24), linked, unsubstituted  (cytosol)
   Genes: bin99.fa_assembly.RAST.CDS.373 and bin99.fa_assembly.RAST.CDS.373_mRNA

43. anteisoheptadecanoyl-lipoteichoic acid synthesis (n=24), linked, unsubstituted, EC 2.7.8.12
   24 CDPglycerol + Diglucosyl-1,2 dianteisoheptadecanoylglycerol <-> 24 CMP + 24 H+ + Anteisoheptadecanoyllipoteichoic acid (n=24), linked, unsubstituted  (cytosol)
   Genes: bin99.fa_assembly.RAST.CDS.373 and bin99.fa_assembly.RAST.CDS.373_mRNA

44. DNA synthesis
   0.516638 dATP + 0.516638 dGTP + 0.516638 dCTP + 0.516638 TTP -> DNA + 2.06655 PPi  (cytosol)
   Genes: bin99.fa_assembly.RAST.CDS.348_mRNA and bin99.fa_assembly.RAST.CDS.789 and bin99.fa_assembly.RAST.CDS.2035_mRNA and bin99.fa_assembly.RAST.CDS.2138 and bin99.fa_assembly.RAST.CDS.2133 and bin99.fa_assembly.RAST.CDS.203 and bin99.fa_assembly.RAST.CDS.349 and bin99.fa_assembly.RAST.CDS.1622_mRNA and bin99.fa_assembly.RAST.CDS.2138_mRNA and bin99.fa_assembly.RAST.CDS.1410_mRNA and bin99.fa_assembly.RAST.CDS.758_mRNA and bin99.fa_assembly.RAST.CDS.1410 and bin99.fa_assembly.RAST.CDS.1617 and bin99.fa_assembly.RAST.CDS.2035 and bin99.fa_assembly.RAST.CDS.1608 and bin99.fa_assembly.RAST.CDS.1617_mRNA and bin99.fa_assembly.RAST.CDS.1407_mRNA and bin99.fa_assembly.RAST.CDS.349_mRNA and bin99.fa_assembly.RAST.CDS.2002 and bin99.fa_assembly.RAST.CDS.1032_mRNA and bin99.fa_assembly.RAST.CDS.1032 and bin99.fa_assembly.RAST.CDS.2137 and bin99.fa_assembly.RAST.CDS.348 and bin99.fa_assembly.RAST.CDS.2133_mRNA and bin99.fa_assembly.RAST.CDS.1608_mRNA and bin99.fa_assembly.RAST.CDS.1622 and bin99.fa_assembly.RAST.CDS.2002_mRNA and bin99.fa_assembly.RAST.CDS.758 and bin99.fa_assembly.RAST.CDS.2137_mRNA and bin99.fa_assembly.RAST.CDS.789_mRNA and bin99.fa_assembly.RAST.CDS.203_mRNA and bin99.fa_assembly.RAST.CDS.1407

45. ATP:5-dehydro-2-deoxy-D-gluconate 6-phosphotransferase
   ATP + DKH -> ADP + H+ + DKHP  (cytosol)
   Genes: (bin99.fa_assembly.RAST.CDS.173_mRNA and bin99.fa_assembly.RAST.CDS.173) or (bin99.fa_assembly.RAST.CDS.174_mRNA and bin99.fa_assembly.RAST.CDS.174)

46. FACOAL140(ISO), EC 6.2.1.3
   ATP + CoA + fa1 -> PPi + AMP + fa1coa  (cytosol)
   Genes: bin99.fa_assembly.RAST.CDS.568_mRNA and bin99.fa_assembly.RAST.CDS.568 and bin99.fa_assembly.RAST.CDS.214_mRNA and bin99.fa_assembly.RAST.CDS.214

47. beta-glucosidase (methyl-alpha-D-glucoside), EC 3.2.1.21
   H2O + alpha-Methyl-D-glucoside <-> D-Glucose + Methanol  (cytosol)
   Genes: bin99.fa_assembly.RAST.CDS.843 and bin99.fa_assembly.RAST.CDS.843_mRNA

48. beta-glucosidase, EC 3.2.1.21
   H2O + beta-Methylglucoside <-> D-Glucose + Methanol  (cytosol)
   Genes: bin99.fa_assembly.RAST.CDS.843 and bin99.fa_assembly.RAST.CDS.843_mRNA

49. FACOAL170(ISO), EC 6.2.1.3
   ATP + CoA + fa11 -> PPi + AMP + fa11coa  (cytosol)
   Genes: bin99.fa_assembly.RAST.CDS.568_mRNA and bin99.fa_assembly.RAST.CDS.568 and bin99.fa_assembly.RAST.CDS.214_mRNA and bin99.fa_assembly.RAST.CDS.214

50. isopentadecanoyl-lipoteichoic acid synthesis (n=24), linked, unsubstituted, EC 2.7.8.12
   24 CDPglycerol + Diglucosyl-1,2 diisopentadecanoylglycerol <-> 24 CMP + 24 H+ + Isopentadecanoyllipoteichoic acid (n=24), linked, unsubstituted  (cytosol)
   Genes: bin99.fa_assembly.RAST.CDS.373 and bin99.fa_assembly.RAST.CDS.373_mRNA

51. FACOAL150(ISO), EC 6.2.1.3
   ATP + CoA + fa3 -> PPi + AMP + fa3coa  (cytosol)
   Genes: bin99.fa_assembly.RAST.CDS.568_mRNA and bin99.fa_assembly.RAST.CDS.568 and bin99.fa_assembly.RAST.CDS.214_mRNA and bin99.fa_assembly.RAST.CDS.214

52. isopentadecanoyl-phosphatidate cytidylyltransferase, EC 2.7.7.41
   CTP + 1,2-diisopentadecanoyl-sn-glycerol 3-phosphate -> PPi + H+ + CDP-1,2-diisopentadecanoylglycerol  (cytosol)
   Genes: bin99.fa_assembly.RAST.CDS.923 and bin99.fa_assembly.RAST.CDS.923_mRNA

53. isopentadecanoyl-CDPdiacylglycerol:sn-glycerol-3-phosphate 3-phosphatidyltransferase, EC 2.7.8.5
   Glycerol-3-phosphate + CDP-1,2-diisopentadecanoylglycerol <-> CMP + Diisopentadecanoylphosphatidylglycerophosphate  (cytosol)
   Genes: bin99.fa_assembly.RAST.CDS.1853_mRNA and bin99.fa_assembly.RAST.CDS.1853 and bin99.fa_assembly.RAST.CDS.1575_mRNA and bin99.fa_assembly.RAST.CDS.1229_mRNA and bin99.fa_assembly.RAST.CDS.1575 and bin99.fa_assembly.RAST.CDS.1229

54. 6-phospho-beta-D-glucosyl-(1->4)-D-glucose 6-phosphoglucohydrolase, EC 3.2.1.86
   H2O + cellobiose 6-phoshate -> D-Glucose + D-glucose-6-phosphate  (cytosol)
   Genes: bin99.fa_assembly.RAST.CDS.2114 and bin99.fa_assembly.RAST.CDS.2114_mRNA

55. myristoyl-lipoteichoic acid synthesis (n=24), linked, unsubstituted, EC 2.7.8.12
   24 CDPglycerol + Diglucosyl-1,2 dimyristoylglycerol <-> 24 CMP + 24 H+ + Myristoyllipoteichoic acid (n=24), linked, unsubstituted  (cytosol)
   Genes: bin99.fa_assembly.RAST.CDS.373 and bin99.fa_assembly.RAST.CDS.373_mRNA

56. 1,4-alpha-glucan-branching enzyme
   Phosphate + Glycogen <-> Glucose-1-phosphate + glycogen(n-1)  (cytosol)
   Genes: bin99.fa_assembly.RAST.CDS.674_mRNA and bin99.fa_assembly.RAST.CDS.674

57. CDP-glycerol:poly(glycerophosphate) glycerophosphotransferase, EC 2.7.8.12
   45 CDPglycerol + N-Acetyl-beta-D-mannosaminyl-1,4-N-acetyl-D- glucosaminyldiphosphoundecaprenol <-> 45 CMP + 45 H+ + Prenol-45n teichoic acid  (cytosol)
   Genes: bin99.fa_assembly.RAST.CDS.373 and bin99.fa_assembly.RAST.CDS.373_mRNA

58. mRNA synthesis
   0.524496 ATP + 0.644609 GTP + 0.400378 CTP + 0.432409 UTP -> mRNA + 2.00189 PPi  (cytosol)
   Genes: bin99.fa_assembly.RAST.CDS.112_mRNA and bin99.fa_assembly.RAST.CDS.1681 and bin99.fa_assembly.RAST.CDS.1855_mRNA and bin99.fa_assembly.RAST.CDS.759 and bin99.fa_assembly.RAST.CDS.112 and bin99.fa_assembly.RAST.CDS.1618 and bin99.fa_assembly.RAST.CDS.1681_mRNA and bin99.fa_assembly.RAST.CDS.291_mRNA and bin99.fa_assembly.RAST.CDS.291 and bin99.fa_assembly.RAST.CDS.1854_mRNA and bin99.fa_assembly.RAST.CDS.759_mRNA and bin99.fa_assembly.RAST.CDS.1855 and bin99.fa_assembly.RAST.CDS.1618_mRNA and bin99.fa_assembly.RAST.CDS.1854

59. palmitoyl-lipoteichoic acid synthesis (n=24), linked, unsubstituted, EC 2.7.8.12
   24 CDPglycerol + Diglucosyl-1,2 dipalmitoylglycerol <-> 24 CMP + 24 H+ + Palmitoyllipoteichoic acid (n=24), linked, unsubstituted  (cytosol)
   Genes: bin99.fa_assembly.RAST.CDS.373 and bin99.fa_assembly.RAST.CDS.373_mRNA

60. isoheptadecanoyl-phosphatidate cytidylyltransferase, EC 2.7.7.41
   CTP + 1,2-diisoheptadecanoyl-sn-glycerol 3-phosphate -> PPi + H+ + CDP-1,2-diisoheptadecanoylglycerol  (cytosol)
   Genes: bin99.fa_assembly.RAST.CDS.923 and bin99.fa_assembly.RAST.CDS.923_mRNA

61. isoheptadecanoyl-CDPdiacylglycerol:sn-glycerol-3-phosphate 3-phosphatidyltransferase, EC 2.7.8.5
   Glycerol-3-phosphate + CDP-1,2-diisoheptadecanoylglycerol <-> CMP + Diisoheptadecanoylphosphatidylglycerophosphate  (cytosol)
   Genes: bin99.fa_assembly.RAST.CDS.1853_mRNA and bin99.fa_assembly.RAST.CDS.1853 and bin99.fa_assembly.RAST.CDS.1575_mRNA and bin99.fa_assembly.RAST.CDS.1229_mRNA and bin99.fa_assembly.RAST.CDS.1575 and bin99.fa_assembly.RAST.CDS.1229

62. trans,trans,cis-geranylgeranyl-diphosphate:isopentenyl-diphosphategeranylgeranylcistransferase, EC 2.5.1.-, 2.5.1.31
   Isopentenyldiphosphate + trans,trans,cis-Geranylgeranyl diphosphate -> PPi + H+ + ditrans,dicis-Pentaprenyl diphosphate  (cytosol)
   Genes: bin99.fa_assembly.RAST.CDS.924_mRNA and bin99.fa_assembly.RAST.CDS.924

63. ditrans,dicis-pentaprenyl-diphosphate:isopentenyl-diphosphatepentaprenylcistransferase, EC 2.5.1.-, 2.5.1.31
   Isopentenyldiphosphate + ditrans,dicis-Pentaprenyl diphosphate -> PPi + H+ + ditrans,tricis-Hexaprenyl diphosphate  (cytosol)
   Genes: bin99.fa_assembly.RAST.CDS.924_mRNA and bin99.fa_assembly.RAST.CDS.924

64. ditrans,tricis-hexaprenyl-diphosphate:isopentenyl-diphosphatehexaprenylcistransferase, EC 2.5.1.-, 2.5.1.31
   Isopentenyldiphosphate + ditrans,tricis-Hexaprenyl diphosphate -> PPi + H+ + ditrans,tetracis-Heptaprenyl diphosphate  (cytosol)
   Genes: bin99.fa_assembly.RAST.CDS.924_mRNA and bin99.fa_assembly.RAST.CDS.924

65. ditrans,tetracis-heptaprenyl-diphosphate:isopentenyl-diphosphateheptaprenylcistransferase, EC 2.5.1.-, 2.5.1.31
   Isopentenyldiphosphate + ditrans,tetracis-Heptaprenyl diphosphate -> PPi + H+ + ditrans,pentacis-Octaprenyl diphosphate  (cytosol)
   Genes: bin99.fa_assembly.RAST.CDS.924_mRNA and bin99.fa_assembly.RAST.CDS.924

66. ditrans,pentacis-octaprenyl-diphosphate:isopentenyl-diphosphateoctaprenylcistransferase, EC 2.5.1.-, 2.5.1.31
   Isopentenyldiphosphate + ditrans,pentacis-Octaprenyl diphosphate -> PPi + H+ + ditrans,hexacis-Nonaprenyl diphosphate  (cytosol)
   Genes: bin99.fa_assembly.RAST.CDS.924_mRNA and bin99.fa_assembly.RAST.CDS.924

67. ditrans,hexacis-nonaprenyl-diphosphate:isopentenyl-diphosphatenonaprenylcistransferase, EC 2.5.1.-, 2.5.1.31
   Isopentenyldiphosphate + ditrans,hexacis-Nonaprenyl diphosphate -> PPi + H+ + all trans Decaprenyl diphosphate  (cytosol)
   Genes: bin99.fa_assembly.RAST.CDS.924_mRNA and bin99.fa_assembly.RAST.CDS.924

68. di-trans,poly-cis-decaprenyl-diphosphate:isopentenyl-diphosphate undecaprenylcistransferase, EC 2.5.1.-, 2.5.1.31
   Isopentenyldiphosphate + all trans Decaprenyl diphosphate -> PPi + H+ + Bactoprenyl diphosphate  (cytosol)
   Genes: bin99.fa_assembly.RAST.CDS.924_mRNA and bin99.fa_assembly.RAST.CDS.924

69. Flavodoxin--NADP(+) reductase, EC 1.18.1.2, 1.19.1.1
   NADP + H+ + Reduced-flavodoxins <-> NADPH + Oxidized-flavodoxins  (cytosol)
   Genes: bin99.fa_assembly.RAST.CDS.326 and bin99.fa_assembly.RAST.CDS.326_mRNA

70. rxn04132
   H2O + 5-Hydroxyisourate -> CO2 + H+ + (R)-Allantoin  (cytosol)

71. rxn04133
   H2O + 5-Hydroxyisourate -> CO2 + H+ + Allantoin  (cytosol)

72. RXN-13329
   NH3 + Glyoxalate -> H2O + Iminoglycine  (cytosol)

73. [Acyl-carrier-protein] acetyltransferase
   Myristoyl-CoA + ACP -> CoA + Myristoyl-ACP  (cytosol)

74. Myristoyl-[acyl-carrier protein] synthase
   NAD + Myristoyl-ACP -> NADH + 2 H+ + Tetradecenoyl-ACP  (cytosol)

75. (3R)-3-Hydroxypalmitoyl-[acyl-carrier-protein] hydro-lyase
   H2O + Tetradecenoyl-ACP -> HMA  (cytosol)

76. rxn12008, EC 2.5.1.-
   Isopentenyldiphosphate + all-trans-Heptaprenyl diphosphate -> Farnesylfarnesylgeraniol + PPi + H+  (cytosol)

77. stearoyl-cardiolipin synthase
   2 Phosphatidylglycerol dioctadecanoyl -> Glycerol + Stearoylcardiolipin (B. subtilis)  (cytosol)

78. Acetyl-CoA:carbon-dioxide ligase (ADP-forming), EC 6.4.1.2
   Acetyl-CoA + Carboxybiotin-carboxyl-carrier protein -> Malonyl-CoA + Holo-[carboxylase]  (cytosol)

79. Uridine triphosphate:AMP phosphotransferase, EC 2.7.4.10
   AMP + UTP + H+ -> ADP + UDP  (cytosol)

80. Hexadecanoyl-[acyl-carrier protein]:malonyl-CoA  C-acyltransferase
   NADH + H+ + Hexadecenoyl-ACP -> NAD + Palmitoyl-ACP  (cytosol)

81. 3-(indol-3-yl)pyruvate:ferredoxin oxidoreductase (decarboxylating,CoA-indole-acetylating), EC 1.2.7.8
   CoA + Indolepyruvate + Oxidizedferredoxin <-> CO2 + S-2-(Indol-3-yl)acetyl-CoA + Reducedferredoxin  (cytosol)
   Genes: bin99.fa_assembly.RAST.CDS.423_mRNA and bin99.fa_assembly.RAST.CDS.422 and bin99.fa_assembly.RAST.CDS.423 and bin99.fa_assembly.RAST.CDS.422_mRNA

82. hydrogen:ferredoxin oxidoreductase, EC 1.12.99.-, 1.12.7.2
   2 H+ + 2 Reducedferredoxin <-> 2 Oxidizedferredoxin + H2  (cytosol)
   Genes: bin99.fa_assembly.RAST.CDS.1958_mRNA and bin99.fa_assembly.RAST.CDS.1958 and bin99.fa_assembly.RAST.CDS.1595_mRNA and bin99.fa_assembly.RAST.CDS.1595

Genes: bin99.fa_assembly.RAST.CDS.568_mRNA, bin99.fa_assembly.RAST.CDS.568, bin99.fa_assembly.RAST.CDS.214_mRNA, bin99.fa_assembly.RAST.CDS.214, bin99.fa_assembly.RAST.CDS.373, bin99.fa_assembly.RAST.CDS.373_mRNA, bin99.fa_assembly.RAST.CDS.760, bin99.fa_assembly.RAST.CDS.1853_mRNA, bin99.fa_assembly.RAST.CDS.1853, bin99.fa_assembly.RAST.CDS.1575_mRNA, bin99.fa_assembly.RAST.CDS.1229_mRNA, bin99.fa_assembly.RAST.CDS.1575, bin99.fa_assembly.RAST.CDS.1229, bin99.fa_assembly.RAST.CDS.923, bin99.fa_assembly.RAST.CDS.923_mRNA, bin99.fa_assembly.RAST.CDS.105, bin99.fa_assembly.RAST.CDS.105_mRNA, bin99.fa_assembly.RAST.CDS.1543, bin99.fa_assembly.RAST.CDS.1543_mRNA, bin99.fa_assembly.RAST.CDS.392_mRNA, bin99.fa_assembly.RAST.CDS.392, bin99.fa_assembly.RAST.CDS.924_mRNA, bin99.fa_assembly.RAST.CDS.924, bin99.fa_assembly.RAST.CDS.1655_mRNA, bin99.fa_assembly.RAST.CDS.1801, bin99.fa_assembly.RAST.CDS.1801_mRNA, bin99.fa_assembly.RAST.CDS.928, bin99.fa_assembly.RAST.CDS.1655, bin99.fa_assembly.RAST.CDS.928_mRNA, bin99.fa_assembly.RAST.CDS.591, bin99.fa_assembly.RAST.CDS.88_mRNA, bin99.fa_assembly.RAST.CDS.111, bin99.fa_assembly.RAST.CDS.1515, bin99.fa_assembly.RAST.CDS.1573, bin99.fa_assembly.RAST.CDS.1544_mRNA, bin99.fa_assembly.RAST.CDS.878, bin99.fa_assembly.RAST.CDS.1246, bin99.fa_assembly.RAST.CDS.1168_mRNA, bin99.fa_assembly.RAST.CDS.1312_mRNA, bin99.fa_assembly.RAST.CDS.91_mRNA, bin99.fa_assembly.RAST.CDS.852_mRNA, bin99.fa_assembly.RAST.CDS.566, bin99.fa_assembly.RAST.CDS.1515_mRNA, bin99.fa_assembly.RAST.CDS.1135_mRNA, bin99.fa_assembly.RAST.CDS.85, bin99.fa_assembly.RAST.CDS.177, bin99.fa_assembly.RAST.CDS.1545_mRNA, bin99.fa_assembly.RAST.CDS.113_mRNA, bin99.fa_assembly.RAST.CDS.353_mRNA, bin99.fa_assembly.RAST.CDS.352_mRNA, bin99.fa_assembly.RAST.CDS.2033_mRNA, bin99.fa_assembly.RAST.CDS.95, bin99.fa_assembly.RAST.CDS.1657_mRNA, bin99.fa_assembly.RAST.CDS.352, bin99.fa_assembly.RAST.CDS.226_mRNA, bin99.fa_assembly.RAST.CDS.86_mRNA, bin99.fa_assembly.RAST.CDS.1135, bin99.fa_assembly.RAST.CDS.92_mRNA, bin99.fa_assembly.RAST.CDS.2191, bin99.fa_assembly.RAST.CDS.110, bin99.fa_assembly.RAST.CDS.592_mRNA, bin99.fa_assembly.RAST.CDS.878_mRNA, bin99.fa_assembly.RAST.CDS.1668_mRNA, bin99.fa_assembly.RAST.CDS.1856_mRNA, bin99.fa_assembly.RAST.CDS.96, bin99.fa_assembly.RAST.CDS.93, bin99.fa_assembly.RAST.CDS.114, bin99.fa_assembly.RAST.CDS.1857_mRNA, bin99.fa_assembly.RAST.CDS.646, bin99.fa_assembly.RAST.CDS.1659, bin99.fa_assembly.RAST.CDS.90_mRNA, bin99.fa_assembly.RAST.CDS.1312, bin99.fa_assembly.RAST.CDS.1657, bin99.fa_assembly.RAST.CDS.512, bin99.fa_assembly.RAST.CDS.101_mRNA, bin99.fa_assembly.RAST.CDS.1245_mRNA, bin99.fa_assembly.RAST.CDS.89, bin99.fa_assembly.RAST.CDS.91, bin99.fa_assembly.RAST.CDS.2009_mRNA, bin99.fa_assembly.RAST.CDS.109, bin99.fa_assembly.RAST.CDS.100_mRNA, bin99.fa_assembly.RAST.CDS.99_mRNA, bin99.fa_assembly.RAST.CDS.98, bin99.fa_assembly.RAST.CDS.90, bin99.fa_assembly.RAST.CDS.109_mRNA, bin99.fa_assembly.RAST.CDS.103_mRNA, bin99.fa_assembly.RAST.CDS.93_mRNA, bin99.fa_assembly.RAST.CDS.92, bin99.fa_assembly.RAST.CDS.114_mRNA, bin99.fa_assembly.RAST.CDS.2033, bin99.fa_assembly.RAST.CDS.84, bin99.fa_assembly.RAST.CDS.2000_mRNA, bin99.fa_assembly.RAST.CDS.83_mRNA, bin99.fa_assembly.RAST.CDS.2191_mRNA, bin99.fa_assembly.RAST.CDS.240_mRNA, bin99.fa_assembly.RAST.CDS.646_mRNA, bin99.fa_assembly.RAST.CDS.2190_mRNA, bin99.fa_assembly.RAST.CDS.852, bin99.fa_assembly.RAST.CDS.176_mRNA, bin99.fa_assembly.RAST.CDS.177_mRNA, bin99.fa_assembly.RAST.CDS.2190, bin99.fa_assembly.RAST.CDS.98_mRNA, bin99.fa_assembly.RAST.CDS.342_mRNA, bin99.fa_assembly.RAST.CDS.1668, bin99.fa_assembly.RAST.CDS.1358_mRNA, bin99.fa_assembly.RAST.CDS.94_mRNA, bin99.fa_assembly.RAST.CDS.877, bin99.fa_assembly.RAST.CDS.113, bin99.fa_assembly.RAST.CDS.2167, bin99.fa_assembly.RAST.CDS.2034, bin99.fa_assembly.RAST.CDS.222, bin99.fa_assembly.RAST.CDS.1573_mRNA, bin99.fa_assembly.RAST.CDS.1245, bin99.fa_assembly.RAST.CDS.645, bin99.fa_assembly.RAST.CDS.220, bin99.fa_assembly.RAST.CDS.1856, bin99.fa_assembly.RAST.CDS.1840, bin99.fa_assembly.RAST.CDS.2036_mRNA, bin99.fa_assembly.RAST.CDS.240, bin99.fa_assembly.RAST.CDS.226, bin99.fa_assembly.RAST.CDS.645_mRNA, bin99.fa_assembly.RAST.CDS.2009, bin99.fa_assembly.RAST.CDS.2000, bin99.fa_assembly.RAST.CDS.512_mRNA, bin99.fa_assembly.RAST.CDS.877_mRNA, bin99.fa_assembly.RAST.CDS.110_mRNA, bin99.fa_assembly.RAST.CDS.2167_mRNA, bin99.fa_assembly.RAST.CDS.1234_mRNA, bin99.fa_assembly.RAST.CDS.649, bin99.fa_assembly.RAST.CDS.1857, bin99.fa_assembly.RAST.CDS.353, bin99.fa_assembly.RAST.CDS.592, bin99.fa_assembly.RAST.CDS.86, bin99.fa_assembly.RAST.CDS.85_mRNA, bin99.fa_assembly.RAST.CDS.103, bin99.fa_assembly.RAST.CDS.87, bin99.fa_assembly.RAST.CDS.83, bin99.fa_assembly.RAST.CDS.220_mRNA, bin99.fa_assembly.RAST.CDS.1545, bin99.fa_assembly.RAST.CDS.102, bin99.fa_assembly.RAST.CDS.1544, bin99.fa_assembly.RAST.CDS.1477, bin99.fa_assembly.RAST.CDS.1659_mRNA, bin99.fa_assembly.RAST.CDS.97, bin99.fa_assembly.RAST.CDS.108, bin99.fa_assembly.RAST.CDS.342, bin99.fa_assembly.RAST.CDS.591_mRNA, bin99.fa_assembly.RAST.CDS.96_mRNA, bin99.fa_assembly.RAST.CDS.619, bin99.fa_assembly.RAST.CDS.1234, bin99.fa_assembly.RAST.CDS.100, bin99.fa_assembly.RAST.CDS.2036, bin99.fa_assembly.RAST.CDS.102_mRNA, bin99.fa_assembly.RAST.CDS.99, bin99.fa_assembly.RAST.CDS.1246_mRNA, bin99.fa_assembly.RAST.CDS.1358, bin99.fa_assembly.RAST.CDS.84_mRNA, bin99.fa_assembly.RAST.CDS.95_mRNA, bin99.fa_assembly.RAST.CDS.88, bin99.fa_assembly.RAST.CDS.222_mRNA, bin99.fa_assembly.RAST.CDS.87_mRNA, bin99.fa_assembly.RAST.CDS.1168, bin99.fa_assembly.RAST.CDS.176, bin99.fa_assembly.RAST.CDS.89_mRNA, bin99.fa_assembly.RAST.CDS.101, bin99.fa_assembly.RAST.CDS.94, bin99.fa_assembly.RAST.CDS.595_mRNA, bin99.fa_assembly.RAST.CDS.595, bin99.fa_assembly.RAST.CDS.1799, bin99.fa_assembly.RAST.CDS.348_mRNA, bin99.fa_assembly.RAST.CDS.789, bin99.fa_assembly.RAST.CDS.2035_mRNA, bin99.fa_assembly.RAST.CDS.2138, bin99.fa_assembly.RAST.CDS.2133, bin99.fa_assembly.RAST.CDS.203, bin99.fa_assembly.RAST.CDS.349, bin99.fa_assembly.RAST.CDS.1622_mRNA, bin99.fa_assembly.RAST.CDS.2138_mRNA, bin99.fa_assembly.RAST.CDS.1410_mRNA, bin99.fa_assembly.RAST.CDS.758_mRNA, bin99.fa_assembly.RAST.CDS.1410, bin99.fa_assembly.RAST.CDS.1617, bin99.fa_assembly.RAST.CDS.2035, bin99.fa_assembly.RAST.CDS.1608, bin99.fa_assembly.RAST.CDS.1617_mRNA, bin99.fa_assembly.RAST.CDS.1407_mRNA, bin99.fa_assembly.RAST.CDS.349_mRNA, bin99.fa_assembly.RAST.CDS.2002, bin99.fa_assembly.RAST.CDS.1032_mRNA, bin99.fa_assembly.RAST.CDS.1032, bin99.fa_assembly.RAST.CDS.2137, bin99.fa_assembly.RAST.CDS.348, bin99.fa_assembly.RAST.CDS.2133_mRNA, bin99.fa_assembly.RAST.CDS.1608_mRNA, bin99.fa_assembly.RAST.CDS.1622, bin99.fa_assembly.RAST.CDS.2002_mRNA, bin99.fa_assembly.RAST.CDS.758, bin99.fa_assembly.RAST.CDS.2137_mRNA, bin99.fa_assembly.RAST.CDS.789_mRNA, bin99.fa_assembly.RAST.CDS.203_mRNA, bin99.fa_assembly.RAST.CDS.1407, bin99.fa_assembly.RAST.CDS.173_mRNA, bin99.fa_assembly.RAST.CDS.173, bin99.fa_assembly.RAST.CDS.174_mRNA, bin99.fa_assembly.RAST.CDS.174, bin99.fa_assembly.RAST.CDS.843, bin99.fa_assembly.RAST.CDS.843_mRNA, bin99.fa_assembly.RAST.CDS.423_mRNA, bin99.fa_assembly.RAST.CDS.422, bin99.fa_assembly.RAST.CDS.423, bin99.fa_assembly.RAST.CDS.422_mRNA, bin99.fa_assembly.RAST.CDS.2114, bin99.fa_assembly.RAST.CDS.2114_mRNA, bin99.fa_assembly.RAST.CDS.674_mRNA, bin99.fa_assembly.RAST.CDS.674, bin99.fa_assembly.RAST.CDS.208, bin99.fa_assembly.RAST.CDS.112_mRNA, bin99.fa_assembly.RAST.CDS.1681, bin99.fa_assembly.RAST.CDS.1855_mRNA, bin99.fa_assembly.RAST.CDS.759, bin99.fa_assembly.RAST.CDS.112, bin99.fa_assembly.RAST.CDS.1618, bin99.fa_assembly.RAST.CDS.1681_mRNA, bin99.fa_assembly.RAST.CDS.291_mRNA, bin99.fa_assembly.RAST.CDS.291, bin99.fa_assembly.RAST.CDS.1854_mRNA, bin99.fa_assembly.RAST.CDS.759_mRNA, bin99.fa_assembly.RAST.CDS.1855, bin99.fa_assembly.RAST.CDS.1618_mRNA, bin99.fa_assembly.RAST.CDS.1854, bin99.fa_assembly.RAST.CDS.1958_mRNA, bin99.fa_assembly.RAST.CDS.1958, bin99.fa_assembly.RAST.CDS.1595_mRNA, bin99.fa_assembly.RAST.CDS.1595, bin99.fa_assembly.RAST.CDS.326, bin99.fa_assembly.RAST.CDS.326_mRNA